One subsystem of KBase model GCF_000008525.1, a genome-scale metabolic model of Helicobacter pylori 26695: 26 reactions and 21 genes.
The model file names no subsystems; reactions are grouped by the subsystem or pathway that their identifiers have in BiGG, VMH, KEGG or MetaCyc, so a group may be only a fragment of its pathway.

- PRPP + Orotate => PPi + H+ + Orotidylic acid in the cytosol. Orotidine-5'-phosphate:diphosphate phospho-alpha-D-ribosyl-transferase (EC 2.4.2.10), encoded by HP1257.
- H+ + Orotidylic acid => CO2 + UMP in the cytosol. orotidine-5'-phosphate carboxy-lyase (UMP-forming) (EC 4.1.1.23), encoded by HP0005.
- ATP + H+ + UMP => ADP + UDP in the cytosol. ATP:UMP phosphotransferase (EC 2.7.4.14, 2.7.4.22, 2.7.4.4), no gene assigned.
- H2O + S-Dihydroorotate <=> H+ + N-Carbamoyl-L-aspartate in the cytosol. (S)-Dihydroorotate amidohydrolase (EC 3.5.2.3), encoded by HP0266 and HP0581.
- H2O + 2',3'-Cyclic CMP => H+ + 3'-CMP in the cytosol. 2',3'-Cyclic CMP 3'-nucleotidohydrolase (EC 3.1.4.16), encoded by HP0104.
- H2O + 2',3'-Cyclic UMP => H+ + 3'-UMP in the cytosol. 2',3'-Cyclic UMP 3'-nucleotidohydrolase (EC 3.1.4.16), encoded by HP0104.
- H2O + 2 ATP + L-Glutamine + H2CO3 => 2 ADP + Phosphate + L-Glutamate + 2 H+ + Carbamoylphosphate in the cytosol. hydrogen-carbonate:L-glutamine amido-ligase (ADP-forming, carbamate-phosphorylating) (EC 6.3.5.5), encoded by HP0919 and HP1237.
- L-Aspartate + Carbamoylphosphate => Phosphate + H+ + N-Carbamoyl-L-aspartate in the cytosol. Carbamoyl-phosphate:L-aspartate carbamoyltransferase (EC 2.1.3.2), encoded by HP1084.
- ATP + CDP <=> ADP + CTP in the cytosol. ATP:CDP phosphotransferase (EC 2.7.4.6), encoded by HP0198.
- ATP + NH3 + UTP <=> ADP + Phosphate + CTP + 2 H+ in the cytosol. UTP:ammonia ligase(ADP-forming) (EC 6.3.4.2), encoded by HP0349.
- H2O + CTP + H+ => NH3 + UTP in the cytosol. CTP aminohydrolase (EC 3.5.4.13), encoded by HP0372.
- H2O + ATP + L-Glutamine + UTP => ADP + Phosphate + L-Glutamate + CTP + 2 H+ in the cytosol. UTP:L-glutamine amido-ligase (ADP-forming) (EC 6.3.4.2), encoded by HP0349.
- ATP + UDP <=> ADP + UTP in the cytosol. ATP:UDP phosphotransferase (EC 2.7.4.6), encoded by HP0198.
- ATP + dCDP <=> ADP + dCTP in the cytosol. ATP:dCDP phosphotransferase (EC 2.7.4.6), encoded by HP0198.
- H2O + H+ + dCTP => NH3 + dUTP in the cytosol. dCTP aminohydrolase (EC 3.5.4.13), encoded by HP0372.
- ATP + dUDP <=> ADP + dUTP in the cytosol. ATP:dUDP phosphotransferase (EC 2.7.4.6), encoded by HP0198.
- H2O + dUTP => PPi + 2 H+ + dUMP in the cytosol. dUTP nucleotidohydrolase (EC 3.6.1.19, 3.6.1.23), encoded by HP0865.
- H2O + dUMP => Phosphate + Deoxyuridine in the cytosol. 2'-Deoxyuridine 5'-monophosphate phosphohydrolase (EC 3.1.3.5), encoded by HP0930.
- Phosphate + Deoxyuridine <=> Uracil + deoxyribose-1-phosphate in the cytosol. deoxyuridine:orthophosphate 2-deoxy-D-ribosyltransferase (EC 2.4.2.1, 2.4.2.23, 2.4.2.3), encoded by HP1178.
- Uracil + ribose-5-phosphate => H2O + Pseudouridine 5'-phosphate in the cytosol. uracil hydro-lyase (adding D-ribose 5-phosphate;pseudouridine-5'-phosphate-forming) (EC 3.2.-.-, 4.2.1.70), encoded by HP0361 or (HP0745 and HP1459).
- 5-10-Methylenetetrahydrofolate + dUMP => dTMP + Dihydrofolate in the cytosol. 5,10-Methylenetetrahydrofolate:dUMP C-methyltransferase (EC 2.1.1.45), no gene assigned.
- ATP + H+ + dTMP <=> ADP + dTDP in the cytosol. ATP:dTMP phosphotransferase (EC 2.7.4.12, 2.7.4.13, 2.7.4.9), encoded by HP1474.
- ATP + dTDP <=> ADP + TTP in the cytosol. ATP:dTDP phosphotransferase (EC 2.7.4.6), encoded by HP0198.
- CDP + trdrd => H2O + dCDP + trdox in the cytosol. 2'-Deoxycytidine diphosphate:oxidized-thioredoxin 2'-oxidoreductase (EC 1.17.4.1), encoded by HP0364 or HP0680.
- NADPH + H+ + trdox <=> NADP + trdrd in the cytosol. NADPH:oxidized-thioredoxin oxidoreductase (EC 1.6.4.5, 1.8.1.9), encoded by HP0825.
- UDP + trdrd => H2O + dUDP + trdox in the cytosol. 2'-Deoxyuridine 5'-diphosphate:oxidized-thioredoxin 2'-oxidoreductase (EC 1.17.4.1), encoded by HP0364 or HP0680.

Subsystem: Pyrimidine metabolism